One subsystem of 73030.0 (lanl/friendlyNets), a genome-scale metabolic model of Dechloromonas agitata: 3 reactions and 6 genes.
The model file names no subsystems; reactions are grouped by the subsystem or pathway that their identifiers have in BiGG, VMH, KEGG or MetaCyc, so a group may be only a fragment of its pathway.

1. rxn02527, EC 1.1.1.-
   Butanal + NADH + H+ <=> n-Butanol + NAD  (cytosol)
   Genes: MBF1166383.1

2. (R)-Malate:NAD+ oxidoreductase (decarboxylating), EC 1.1.1.83
   D-Malate + NAD => NADH + CO2 + Pyruvate  (cytosol)
   Genes: MBF1165208.1

3. Acetoacetate:CoA ligase (AMP-forming), EC 6.2.1.16
   Acetoacetate + ATP + CoA => PPi + AMP + H+ + Acetoacetyl-CoA  (cytosol)
   Genes: MBF1165976.1 or MBF1163748.1 or MBF1166250.1 or MBF1164815.1

Genes: MBF1166383.1, MBF1165208.1, MBF1165976.1, MBF1163748.1, MBF1166250.1, MBF1164815.1

Subsystem: Butanoate metabolism